# Nitrogen cycle - Serratia rhizosphaerae
KEGG pathway srhz01310
Organism: Serratia rhizosphaerae (Prokaryotes > Bacteria > Enterobacteria > Serratia)
The steps and any description are KEGG's general ones. This genome's genes are matched to them by orthology.
Class: Pathway map

This map is essentially the same as map00910 Nitrogen metabolism, but an emphasis here is how chemical compounds are transformed as a biogeochemical cycle and how different microorganisms are involved in specific transformation processes represented by KEGG module M numbers. They include: nitrogen fixation of converting atmospheric nitrogen to ammonia by diazotrophs, such as Rhizobium and Klebsiella, nitrification or oxidation of ammonia to nitrite and nitrate by denitrifying bacteria, such as Nitrosospira, denitrification or reduction of nitrate ultimately to molecular nitrogen by denitrifying bacteria, such as Pseudomonas, dissimilatory nitrate reduction from nitrate to ammonia by many bacteria including Enterobacteria, and annamox or anaerobic ammonium oxidation for conversion of nitrite and ammonium ion directly to molecular nitrogen by certain Planctomycetota. In the nitrogen cycle, eukaryotes are involved only in the energy-consuming assimilatory nitrate reduction. More details of organism groups responsible for each transformation step can be viewed from Taxonomy mapping.

Dissimilatory nitrate reduction, nitrate => ammonia (module M00530, complete in this genome)
1. Nitrate => Nitrite. Nitrite + Acceptor + H2O <=> Nitrate + Reduced acceptor (R00798, EC 1.7.99.-). Catalysed by nitrate reductase / nitrite oxidoreductase, alpha subunit: FO014_12705, FO014_19850; nitrate reductase / nitrite oxidoreductase, beta subunit: narH (FO014_12700), narH (FO014_19855); assimilatory nitrate reductase catalytic subunit: FO014_19760; nitrate reductase gamma subunit: narI (FO014_12690), narI (FO014_19865); nitrate reductase (cytochrome): napA (FO014_16985); nitrate reductase (cytochrome), electron transfer subunit: napB (FO014_17000). Alternatively: Nitrate + Hydroquinone <=> Nitrite + Quinone + H2O (R09497, EC 1.7.5.1). Catalysed by nitrate reductase / nitrite oxidoreductase, alpha subunit: FO014_12705, FO014_19850; nitrate reductase / nitrite oxidoreductase, beta subunit: narH; nitrate reductase gamma subunit: narI. Alternatively: 2 Ferrocytochrome + Nitrate <=> 2 Ferricytochrome + Nitrite + H2O (R03071, EC 1.9.6.1). Catalysed by nitrate reductase (cytochrome): napA.
2. Nitrite => Ammonia. Ammonia + 3 NAD+ + 2 H2O <=> Nitrite + 3 NADH + 3 H+ (R00787, EC 1.7.1.15, 1.7.1.4). Catalysed by nitrite reductase [NAD(P)H]: nirD (FO014_19755); nitrite reductase (NADH) large subunit: FO014_11420; nitrite reductase (NADH) small subunit: nirD (FO014_11415).

Modules complete in this genome
Assimilatory nitrate reduction, nitrate => ammonia (M00531)
Dissimilatory nitrate reduction, nitrate => ammonia (M00530)
